Murein Recycling in Clostridium papyrosolvens DSM 2782
Subsystem of EMBL GEMs Clostridium papyrosolvens DSM 2782, a genome-scale metabolic model of Clostridium papyrosolvens DSM 2782. It holds 19 reactions and 10 genes.
The model file names no subsystems; reactions are grouped by the subsystem or pathway that their identifiers have in BiGG, VMH, KEGG or MetaCyc, so a group may be only a fragment of its pathway.

- H2O + Three disacharide linked murein units (tetrapeptide crosslinked tetrapeptide (A2pm->D-ala) & tetrapeptide corsslinked tetrapeptide (A2pm->D-ala)) (middle of chain) => Three disacharide linked murein units (tetrapeptide crosslinked tetrapeptide (A2pm->D-ala), one uncrosslinked tetrapaptide) (middle of chain) in the periplasm. Murein D,D-endopeptidase (murein4px4px4p) (periplasm), no gene assigned.
- Three disacharide linked murein units (tetrapeptide crosslinked tetrapeptide (A2pm->D-ala), one uncrosslinked tetrapaptide) (middle of chain) => N-Acetyl-D-glucosamine(anhydrous)N-Acetylmuramyl-tetrapeptide + Two disacharide linked murein units, tetrapeptide corsslinked tetrapeptide (A2pm->D-ala) (middle of chain) in the periplasm. Murein lytic transglycosylase (murein4px4p4p) (periplasm), encoded by WP_004620752.1 or WP_004622061.1.
- N-Acetyl-D-glucosamine(anhydrous)N-Acetylmuramyl-tetrapeptide + H2O => L-alanine-D-glutamate-meso-2,6-diaminoheptanedioate-D-alanine + N-Acetyl-D-glucosamine(anhydrous)N-Acetylmuramic acid in the periplasm. N-Acetyl-D-glucosamine(anhydrous)N-Acetylmuramyl-tetrapeptide amidase (periplasm), encoded by WP_040759310.1.
- L-alanine-D-glutamate-meso-2,6-diaminoheptanedioate-D-alanine + H2O => L-alanine-D-glutamate-meso-2,6-diaminoheptanedioate + D-Alanine in the periplasm. Tetrapeptide L,D-carboxypeptidase (periplasm), no gene assigned.
- H2O + Two disacharide linked murein units, tetrapeptide corsslinked tetrapeptide (A2pm->D-ala) (middle of chain) => Two linked disacharide tetrapeptide murein units (uncrosslinked, middle of chain) in the periplasm. Murein D,D-endopeptidase (murein4px4p) (periplasm), no gene assigned.
- Two linked disacharide tetrapeptide murein units (uncrosslinked, middle of chain) => 2 N-Acetyl-D-glucosamine(anhydrous)N-Acetylmuramyl-tetrapeptide in the periplasm. Murein lytic transglycosylase (murein4p4p) (periplasm), encoded by WP_004620752.1 or WP_004622061.1.
- H2O + Two disacharide linked murein units, tripeptide crosslinked tripeptide (A2pm->A2pm) (middle of chain) => Two linked disacharide tripeptide murein units (uncrosslinked, middle of chain) in the periplasm. Murein L,D-endopeptidase (murein3px3p) (periplasm), encoded by WP_004618029.1 or WP_004621480.1 or WP_004622144.1 or WP_004622397.1.
- Two linked disacharide tripeptide murein units (uncrosslinked, middle of chain) => 2 N-Acetyl-D-glucosamine(anhydrous)N-Acetylmuramyl-tripeptide in the periplasm. Murein lytic transglycosylase (murein3p3p) (periplasm), encoded by WP_004620752.1 or WP_004622061.1.
- N-Acetyl-D-glucosamine(anhydrous)N-Acetylmuramyl-tripeptide + H2O => L-alanine-D-glutamate-meso-2,6-diaminoheptanedioate + N-Acetyl-D-glucosamine(anhydrous)N-Acetylmuramic acid in the periplasm. N-Acetyl-D-glucosamine(anhydrous)N-Acetylmuramyl-tripeptide amidase (periplasm), encoded by WP_040759310.1.
- N-Acetyl-D-glucosamine(anhydrous)N-Acetylmuramyl-tripeptide [periplasm] + H+ [periplasm] => N-Acetyl-D-glucosamine(anhydrous)N-Acetylmuramyl-tripeptide [cytosol] + H+ [cytosol]. GlcNAc-anhMurNAc tripeptide transport in via proton symport (periplasm), no gene assigned.
- N-Acetyl-D-glucosamine(anhydrous)N-Acetylmuramyl-tripeptide + H2O => N-Acetyl-D-glucosamine + 1,6-anhydrous-N-Acetylmuramyl-tripeptide in the cytosol. N-Acetyl-D-glucosamine(anhydrous)N-Acetylmuramyl-tripeptide beta -1,4-N-acetylglucosaminidase, encoded by WP_081580264.1.
- N-Acetyl-D-glucosamine + ATP => N-Acetyl-D-glucosamine 6-phosphate + ADP + H+ in the cytosol. N-acetylglucosamine kinase (EC 2.7.1.59), encoded by WP_004618943.1.
- 1,6-anhydrous-N-Acetylmuramyl-tripeptide + H2O => L-alanine-D-glutamate-meso-2,6-diaminoheptanedioate + 1,6-anhydrous-N-Acetylmuramate in the cytosol. Anhydrous-N-Acetylmuramyl-tripeptide amidase, encoded by WP_040759310.1.
- L-alanine-D-glutamate-meso-2,6-diaminoheptanedioate + H2O => Meso-2,6-Diaminoheptanedioate + L-alanine-D-glutamate in the cytosol. L-alanyl-gamma-D-glutamyl-meso-diaminopimelate hydrolase, no gene assigned.
- L-alanine-D-glutamate <=> L-alanine-L-glutamate in the cytosol. L-alanyl-gamma-glutamate epimerase (EC 5.1.1.20), no gene assigned.
- L-alanine-L-glutamate + H2O => L-Alanine + L-Glutamate in the cytosol. L-alanyl-gamma-L-glutamate peptidase (EC 3.4.13.18), encoded by WP_004618878.1.
- 1,6-anhydrous-N-Acetylmuramate + ATP + H2O => N-acetylmuramate 6-phosphate + ADP + H+ in the cytosol. 1,6-anhydrous-N-Acetylmuramate kinase, no gene assigned.
- H2O + Two disacharide linked murein units, pentapeptide corsslinked tripeptide (A2pm->A2pm) (middle of chain) => Two linked disacharide pentapeptide and tripeptide murein units (uncrosslinked, middle of chain) in the periplasm. Murein L,D-endopeptidase (murein5px3p) (periplasm), encoded by WP_004618029.1 or WP_004621480.1 or WP_004622144.1 or WP_004622397.1.
- Two linked disacharide tetrapeptide and tripeptide murein units (uncrosslinked, middle of chain) => N-Acetyl-D-glucosamine(anhydrous)N-Acetylmuramyl-tripeptide + N-Acetyl-D-glucosamine(anhydrous)N-Acetylmuramyl-tetrapeptide in the periplasm. Murein lytic transglycosylase (murein4p3p) (periplasm), encoded by WP_004620752.1 or WP_004622061.1.